One subsystem of Lactobacillus secaliphilus strain DSM 17896 (Tjmoutinho/Lactobacillus), a genome-scale metabolic model of Limosilactobacillus secaliphilus: 26 reactions and 25 genes.
The model file names no subsystems; reactions are grouped by the subsystem or pathway that their identifiers have in BiGG, VMH, KEGG or MetaCyc, so a group may be only a fragment of its pathway.

1. ATP phosphohydrolase (protein-secreting), EC 3.6.1.15, 3.6.1.3, 3.6.1.5
   H2O + ATP => ADP + Phosphate + H+  (cytosol)
   Genes: 396268_._3_._peg_._1444 or 396268_._3_._peg_._841

2. guanosine-3',5'-bis(diphosphate) 3'-diphosphohydrolase, EC 3.1.7.2
   H2O + Guanosine 3',5'-bis(diphosphate) => PPi + GDP  (cytosol)
   Genes: 396268_._3_._peg_._440

3. ATP:AMP phosphotransferase, EC 2.7.4.3
   ATP + AMP + H+ <=> 2 ADP  (cytosol)
   Genes: 396268_._3_._peg_._696

4. 2'-Deoxyguanosine 5'-triphosphate:oxydized-thioredoxin 2'-oxidoreductase, EC 1.17.4.2
   GTP + trdrd => H2O + dGTP + trdox  (cytosol)
   Genes: 396268_._3_._peg_._257

5. 2'-Deoxyadenosine 5'-triphosphate:oxydized-thioredoxin 2'-oxidoreductase, EC 1.17.4.2
   ATP + trdrd <=> H2O + dATP + trdox  (cytosol)
   Genes: 396268_._3_._peg_._257

6. rxn04457
   5-Hydroxy-2-oxo-4-ureido-2,5-dihydro-1H-imidazole-5-carboxylate => CO2 + (R)-Allantoin  (cytosol)

7. ATP:deoxyguanosine 5'-phosphotransferase, EC 2.7.1.113
   ATP + Deoxyguanosine <=> ADP + H+ + dGMP  (cytosol)
   Genes: ((396268_._3_._peg_._232 or 396268_._3_._peg_._742) and (396268_._3_._peg_._232 or 396268_._3_._peg_._742)) or (396268_._3_._peg_._232 or 396268_._3_._peg_._742)

8. ATP:(d)GMP phosphotransferase, EC 2.7.4.12, 2.7.4.8
   ATP + H+ + dGMP <=> ADP + dGDP  (cytosol)
   Genes: (396268_._3_._peg_._146 or 396268_._3_._peg_._854) or (396268_._3_._peg_._146 or 396268_._3_._peg_._854)

9. Adenosine ribohydrolase, EC 3.2.2.1, 3.2.2.7, 3.2.2.8
   H2O + Adenosine <=> D-Ribose + Adenine  (cytosol)
   Genes: 396268_._3_._peg_._1515 or 396268_._3_._peg_._888

10. Xanthosine ribohydrolase, EC 3.2.2.1, 3.2.2.8
   H2O + Xanthosine <=> D-Ribose + XAN  (cytosol)
   Genes: 396268_._3_._peg_._1515 or 396268_._3_._peg_._888

11. Inosine ribohydrolase, EC 3.2.2.1, 3.2.2.2, 3.2.2.8
   H2O + Inosine <=> D-Ribose + HYXN  (cytosol)
   Genes: 396268_._3_._peg_._1515 or 396268_._3_._peg_._888

12. Guanosine ribohydrolase, EC 3.2.2.1, 3.2.2.8
   H2O + Guanosine <=> D-Ribose + Guanine  (cytosol)
   Genes: 396268_._3_._peg_._1515 or 396268_._3_._peg_._888

13. GMP:diphosphate 5-phospho-alpha-D-ribosyltransferase, EC 2.4.2.22, 2.4.2.7, 2.4.2.8
   PRPP + Guanine => PPi + H+ + GMP  (cytosol)
   Genes: 396268_._3_._peg_._1402

14. ATP:GMP phosphotransferase, EC 2.7.4.8
   ATP + H+ + GMP <=> ADP + GDP  (cytosol)
   Genes: (396268_._3_._peg_._146 or 396268_._3_._peg_._854) or (396268_._3_._peg_._146 or 396268_._3_._peg_._854)

15. Guanine aminohydrolase, EC 3.5.4.3
   H2O + H+ + Guanine => NH3 + XAN  (cytosol)
   Genes: 396268_._3_._peg_._9

16. XMP:pyrophosphate phosphoribosyltransferase, EC 2.4.2.22, 2.4.2.8
   PRPP + XAN => PPi + H+ + XMP  (cytosol)
   Genes: 396268_._3_._peg_._1402 or 396268_._3_._peg_._676

17. IMP:NAD+ oxidoreductase, EC 1.1.1.205
   H2O + NAD + IMP <=> NADH + H+ + XMP  (cytosol)
   Genes: 396268_._3_._peg_._1106

18. IMP:diphosphate phospho-D-ribosyltransferase, EC 2.4.2.8
   PRPP + HYXN => PPi + H+ + IMP  (cytosol)
   Genes: 396268_._3_._peg_._1402

19. AMP:diphosphate phospho-D-ribosyltransferase, EC 2.4.2.7, 2.4.2.8
   PRPP + Adenine => PPi + AMP + H+  (cytosol)
   Genes: 396268_._3_._peg_._369

20. ADPribose ribophosphohydrolase, EC 3.6.1.-, 3.6.1.13, 3.6.1.21
   H2O + ADPribose => AMP + 2 H+ + ribose-5-phosphate  (cytosol)
   Genes: 396268_._3_._peg_._324 or 396268_._3_._peg_._96

21. ATP:deoxyadenosine 5'-phosphotransferase, EC 2.7.1.76
   ATP + Deoxyadenosine <=> ADP + H+ + dAMP  (cytosol)
   Genes: (396268_._3_._peg_._232 or 396268_._3_._peg_._742) and (396268_._3_._peg_._232 or 396268_._3_._peg_._742)

22. ATP:dAMP phosphotransferase, EC 2.7.4.11, 2.7.4.3
   ATP + H+ + dAMP <=> ADP + dADP  (cytosol)
   Genes: 396268_._3_._peg_._696

23. 2'-Deoxyadenosine 5'-diphosphate:oxidized-thioredoxin 2'-oxidoreductase, EC 1.17.4.1
   ADP + trdrd => H2O + dADP + trdox  (cytosol)
   Genes: 396268_._3_._peg_._1340 and 396268_._3_._peg_._1341 and 396268_._3_._peg_._920

24. ATP:GTP 3'-diphosphotransferase, EC 2.7.6.5
   ATP + GTP <=> AMP + 2 H+ + Guanosine 5'-triphosphate,3'-diphosphate  (cytosol)
   Genes: 396268_._3_._peg_._440 or (396268_._3_._peg_._299 or 396268_._3_._peg_._832 or 396268_._3_._peg_._833)

25. ATP:adenosine 5'-phosphotransferase, EC 2.7.1.20, 2.7.1.74
   ATP + Adenosine <=> ADP + AMP + H+  (cytosol)
   Genes: 396268_._3_._peg_._206

26. 2'-Deoxyguanosine 5'-diphosphate:oxidized-thioredoxin 2'-oxidoreductase, EC 1.17.4.1
   GDP + trdrd => H2O + dGDP + trdox  (cytosol)
   Genes: 396268_._3_._peg_._1340 and 396268_._3_._peg_._1341 and 396268_._3_._peg_._920

Genes: 396268_._3_._peg_._1402, 396268_._3_._peg_._1444, 396268_._3_._peg_._841, 396268_._3_._peg_._440, 396268_._3_._peg_._696, 396268_._3_._peg_._257, 396268_._3_._peg_._232, 396268_._3_._peg_._742, 396268_._3_._peg_._1515, 396268_._3_._peg_._888, 396268_._3_._peg_._369, 396268_._3_._peg_._146, 396268_._3_._peg_._854, 396268_._3_._peg_._676, 396268_._3_._peg_._324, 396268_._3_._peg_._96, 396268_._3_._peg_._1340, 396268_._3_._peg_._1341, 396268_._3_._peg_._920, 396268_._3_._peg_._299, 396268_._3_._peg_._832, 396268_._3_._peg_._833, 396268_._3_._peg_._1106, 396268_._3_._peg_._206, 396268_._3_._peg_._9

Subsystem: Purine metabolism